Metabolic pathways - Cetobacterium somerae (part 4 of 5)
KEGG pathway csom01100
Organism: Cetobacterium somerae (Prokaryotes > Bacteria > Fusobacteriota > Cetobacterium)
Genes are placed on KEGG's reference pathway by orthology. The organism may not use every step.

[Further reactions]
- Fumarate <=> L-Aspartate. L-Aspartate <=> Fumarate + Ammonia (R00490, EC 4.3.1.1). Catalysed by aspartate ammonia-lyase: MKD34_01980.
- L-Glutamate <=> L-Glutamine. L-Glutamine + H2O <=> L-Glutamate + Ammonia (R00256, EC 3.5.1.2, 6.3.5.5). Catalysed by glutaminase: glsA (MKD34_09340), glsA (MKD34_10895), glsA (MKD34_11695); carbamoyl-phosphate synthase large subunit: carB; carbamoyl-phosphate synthase small subunit: MKD34_06720.
- L-Glutamate <=> D-Glutamate (R00260, EC 5.1.1.3). Catalysed by glutamate racemase: murI (MKD34_04425), murI (MKD34_10300), murI (MKD34_13150).
- 2-Oxoglutarate <=> L-Glutamate. 2 L-Glutamate + NADP+ <=> L-Glutamine + 2-Oxoglutarate + NADPH + H+ (R00114, EC 1.4.1.13). Catalysed by glutamate synthase (NADPH) small chain: MKD34_06630.
- (4R)-4-Hydroxy-2-oxoglutarate <=> L-erythro-4-Hydroxyglutamate. L-erythro-4-Hydroxyglutamate + 2-Oxoglutarate <=> (4R)-4-Hydroxy-2-oxoglutarate + L-Glutamate (R05052, EC 2.6.1.1). Catalysed by aspartate aminotransferase: MKD34_06635, MKD34_07305.
- Pyridoxine <=> Pyridoxine phosphate. Pyridoxine + Orthophosphate <=> Pyridoxine phosphate + H2O (R01911, EC 3.1.3.74). Catalysed by sugar-phosphatase / pyridoxal phosphatase: MKD34_04345.
- Glycine <=> L-Threonine. L-Threonine <=> Glycine + Acetaldehyde (R00751, EC 4.1.2.48). Catalysed by threonine aldolase: MKD34_02945.
- Ammonia <=> Hydroxylamine. Ammonia + NAD+ + H2O <=> Hydroxylamine + NADH + H+ (R00143, EC 1.7.99.1). Catalysed by hydroxylamine reductase: hcp (MKD34_00395), hcp (MKD34_05180), hcp (MKD34_13905).
- Acetaldehyde <=> Acetate. Acetaldehyde + NAD+ + H2O <=> Acetate + NADH + H+ (R00710, EC 1.2.1.3). Catalysed by aldehyde dehydrogenase (NAD+): MKD34_10205.
- Acetaldehyde <=> Phosphonoacetaldehyde. Phosphonoacetaldehyde + H2O <=> Acetaldehyde + Orthophosphate (R00747, EC 3.11.1.1). Catalysed by phosphonoacetaldehyde hydrolase: MKD34_05135.
- Methylphosphonate <=> alpha-D-Ribose 1-methylphosphonate 5-triphosphate. ATP + Methylphosphonate <=> alpha-D-Ribose 1-methylphosphonate 5-triphosphate + Adenine (R10185, EC 2.7.8.37). Catalysed by alpha-D-ribose 1-methylphosphonate 5-triphosphate synthase subunit PhnL: MKD34_04730; alpha-D-ribose 1-methylphosphonate 5-triphosphate synthase subunit PhnI: MKD34_04750; alpha-D-ribose 1-methylphosphonate 5-triphosphate synthase subunit PhnH: phnH (MKD34_04755); alpha-D-ribose 1-methylphosphonate 5-triphosphate synthase subunit PhnG: phnG (MKD34_04760).
- alpha-D-Ribose 1-methylphosphonate 5-triphosphate <=> alpha-D-Ribose 1-methylphosphonate 5-phosphate. alpha-D-Ribose 1-methylphosphonate 5-triphosphate + H2O <=> alpha-D-Ribose 1-methylphosphonate 5-phosphate + Diphosphate (R10186, EC 3.6.1.63). Catalysed by alpha-D-ribose 1-methylphosphonate 5-triphosphate diphosphatase: MKD34_04735.
- alpha-D-Ribose 1-methylphosphonate 5-phosphate <=> alpha-D-Ribose 1,2-cyclic phosphate 5-phosphate. alpha-D-Ribose 1-methylphosphonate 5-phosphate + S-Adenosyl-L-methionine + Reduced acceptor <=> alpha-D-Ribose 1,2-cyclic phosphate 5-phosphate + Methane + L-Methionine + 5'-Deoxyadenosine + Acceptor (R10204, EC 4.7.1.1). Catalysed by alpha-D-ribose 1-methylphosphonate 5-phosphate C-P lyase: MKD34_04745.
- alpha-D-Ribose 1,2-cyclic phosphate 5-phosphate <=> D-Ribose 1,5-bisphosphate. alpha-D-Ribose 1,2-cyclic phosphate 5-phosphate + H2O <=> D-Ribose 1,5-bisphosphate (R10205, EC 3.1.4.55). Catalysed by phosphoribosyl 1,2-cyclic phosphate phosphodiesterase: MKD34_09475.
- Acetyl phosphate <=> Acetate. Acetyl phosphate + H2O <=> Acetate + Orthophosphate (R00317, EC 3.6.1.7). Catalysed by acylphosphatase: MKD34_07230.
- Pyruvate <=> Acetyl-CoA. Acetyl-CoA + Formate <=> CoA + Pyruvate (R00212, EC 2.3.1.54). Catalysed by formate C-acetyltransferase: pflB (MKD34_02465).
- Pyruvate <=> L-Cysteine. L-Cysteine + H2O <=> Hydrogen sulfide + Pyruvate + Ammonia (R00782, EC 4.4.1.13). Catalysed by cysteine-S-conjugate beta-lyase: MKD34_04960, MKD34_09515, MKD34_10760.
- L-Cystine <=> Thiocysteine. L-Cystine + H2O <=> Pyruvate + Ammonia + Thiocysteine (R02408, EC 4.4.1.13). Catalysed by cysteine-S-conjugate beta-lyase: MKD34_04960, MKD34_09515, MKD34_10760.
- L-Cysteate <=> 3-Sulfopyruvate. L-Cysteate + 2-Oxoglutarate <=> 3-Sulfopyruvate + L-Glutamate (R02433, EC 2.6.1.1). Catalysed by aspartate aminotransferase: MKD34_06635, MKD34_07305.
- D-Alanine <=> D-Alanyl-D-alanine. ATP + 2 D-Alanine <=> ADP + Orthophosphate + D-Alanyl-D-alanine (R01150, EC 6.3.2.4). Catalysed by D-alanine-D-alanine ligase: MKD34_02060.
- Pyruvate <=> Mercaptopyruvate. Mercaptopyruvate + Thioredoxin <=> Hydrogen sulfide + Pyruvate + Thioredoxin disulfide (R03105, EC 2.8.1.2). Catalysed by thiosulfate/3-mercaptopyruvate sulfurtransferase: MKD34_12360.
- 3-Sulfinylpyruvate <=> 3-Sulfino-L-alanine. 3-Sulfino-L-alanine + 2-Oxoglutarate <=> 3-Sulfinylpyruvate + L-Glutamate (R02619, EC 2.6.1.1). Catalysed by aspartate aminotransferase: MKD34_06635, MKD34_07305.
- 3-Sulfino-L-alanine <=> Sulfur dioxide. 3-Sulfino-L-alanine <=> L-Alanine + Sulfur dioxide (R00863, EC 4.1.1.12). Catalysed by aspartate 4-decarboxylase: MKD34_00630.
- L-Cysteine + [Enzyme]-cysteine <=> [Enzyme]-S-sulfanylcysteine. [Enzyme]-cysteine + L-Cysteine <=> [Enzyme]-S-sulfanylcysteine + L-Alanine (R07460, EC 2.8.1.7). Catalysed by cysteine desulfurase: MKD34_08465.
- 3-Sulfino-L-alanine <=> Hypotaurine. 3-Sulfino-L-alanine <=> Hypotaurine + CO2 (R02466, EC 4.1.1.15). Catalysed by glutamate decarboxylase: MKD34_12000.
- Taurine <=> L-Cysteate. L-Cysteate <=> Taurine + CO2 (R01682, EC 4.1.1.15). Catalysed by glutamate decarboxylase: MKD34_12000.
- Mercaptopyruvate <=> L-Cysteine. L-Cysteine + 2-Oxoglutarate <=> Mercaptopyruvate + Glutamate (R00896, EC 2.6.1.1). Catalysed by aspartate aminotransferase: MKD34_06635, MKD34_07305.
- Methylglyoxal <=> Hydroxyacetone. Methylglyoxal + NADPH + H+ <=> Hydroxyacetone + NADP+ (R02528, EC 1.1.1.-). Catalysed by NADP-dependent alcohol dehydrogenase: MKD34_06625.
- Phosphoenolpyruvate <=> Pyruvate. Nucleoside triphosphate + Pyruvate <=> NDP + Phosphoenolpyruvate (R02320, EC 2.7.1.40). Catalysed by pyruvate kinase: pykF.
- Oxaloacetate <=> Pyruvate. Oxaloacetate + 2 Sodium cation <=> Pyruvate + CO2 + 2 Sodium cation (R12212, EC 7.2.4.2). Catalysed by oxaloacetate decarboxylase (Na+ extruding) subunit alpha: MKD34_00150; carboxybiotin decarboxylase: MKD34_00165.
- L-Threonine O-3-phosphate <=> D-1-Aminopropan-2-ol O-phosphate. L-Threonine O-3-phosphate <=> D-1-Aminopropan-2-ol O-phosphate + CO2 (R06530, EC 4.1.1.81). Catalysed by threonine-phosphate decarboxylase: MKD34_11015, cobD (MKD34_11350).
- D-Glutamate <=> D-Glutamine. D-Glutamine + H2O <=> D-Glutamate + Ammonia (R01579, EC 3.5.1.2). Catalysed by glutaminase: glsA.
- 5'-Methylthioadenosine <=> 5'-S-Methyl-5'-thioinosine. 5'-Methylthioadenosine + H2O <=> 5'-S-Methyl-5'-thioinosine + Ammonia (R09660, EC 3.5.4.31). Catalysed by 5-methylthioadenosine/S-adenosylhomocysteine deaminase: MKD34_11225, MKD34_13290.
- 2-Methylpropanoyl-CoA <=> 2-Methylprop-2-enoyl-CoA. 2-Methylpropanoyl-CoA + Acceptor <=> 2-Methylprop-2-enoyl-CoA + Reduced acceptor (R02661, EC 1.3.8.1). Catalysed by butyryl-CoA dehydrogenase: MKD34_03735.
- (S)-Methylmalonate semialdehyde <=> Methylmalonate. (S)-Methylmalonate semialdehyde + NAD+ + H2O <=> Methylmalonate + NADH + H+ (R03869, EC 1.2.1.3). Catalysed by aldehyde dehydrogenase (NAD+): MKD34_10205.
- Glycerone phosphate <=> Methylglyoxal. Glycerone phosphate <=> Methylglyoxal + Orthophosphate (R01016, EC 4.2.3.3). Catalysed by methylglyoxal synthase: mgsA (MKD34_05470).
- GTP <=> GMP. GTP + H2O <=> GMP + Diphosphate (R00426, EC 3.6.1.9). Catalysed by nucleoside triphosphate diphosphatase: mazG.
- GTP <=> Guanosine 3'-diphosphate 5'-triphosphate. ATP + GTP <=> AMP + Guanosine 3'-diphosphate 5'-triphosphate (R00429, EC 2.7.6.5). Catalysed by GTP diphosphokinase / guanosine-3',5'-bis(diphosphate) 3'-diphosphatase: MKD34_03175; GTP pyrophosphokinase: MKD34_04485.
- Guanosine 3'-diphosphate 5'-triphosphate <=> Guanosine 3',5'-bis(diphosphate). Guanosine 3'-diphosphate 5'-triphosphate + H2O <=> Guanosine 3',5'-bis(diphosphate) + Orthophosphate (R03409, EC 3.6.1.11, 3.6.1.40). Catalysed by exopolyphosphatase / guanosine-5'-triphosphate,3'-diphosphate pyrophosphatase: aroB (MKD34_03620), MKD34_08120, MKD34_08125.
- Guanosine 3',5'-bis(diphosphate) <=> GDP. Guanosine 3',5'-bis(diphosphate) + H2O <=> GDP + Diphosphate (R00336, EC 3.1.7.2). Catalysed by GTP diphosphokinase / guanosine-3',5'-bis(diphosphate) 3'-diphosphatase: MKD34_03175.
- GDP <=> GTP. GTP + Pyruvate <=> GDP + Phosphoenolpyruvate (R00430, EC 2.7.1.40). Catalysed by pyruvate kinase: pykF.
- 3',5'-Cyclic GMP <=> GMP. 3',5'-Cyclic GMP + H2O <=> GMP (R01234, EC 3.1.4.17). Catalysed by 3',5'-cyclic-nucleotide phosphodiesterase: MKD34_05620.
- Guanine <=> GMP. GMP + Diphosphate <=> Guanine + 5-Phospho-alpha-D-ribose 1-diphosphate (R01229, EC 2.4.2.22, 2.4.2.8). Catalysed by hypoxanthine phosphoribosyltransferase: hpt (MKD34_05895); xanthine phosphoribosyltransferase: MKD34_03520.
- Xanthine <=> Xanthosine 5'-phosphate. Xanthosine 5'-phosphate + Diphosphate <=> Xanthine + 5-Phospho-alpha-D-ribose 1-diphosphate (R02142, EC 2.4.2.22, 2.4.2.8). Catalysed by hypoxanthine phosphoribosyltransferase: hpt; xanthine phosphoribosyltransferase: MKD34_03520.
- Xanthosine 5'-phosphate <=> Xanthosine. Xanthosine 5'-phosphate + H2O <=> Xanthosine + Orthophosphate (R02719, EC 3.1.3.5). Catalysed by 5'-nucleotidase / UDP-sugar diphosphatase: MKD34_01690, MKD34_13400.
- Xanthosine <=> Xanthine. Xanthosine + Orthophosphate <=> Xanthine + alpha-D-Ribose 1-phosphate (R02297, EC 2.4.2.1). Catalysed by purine-nucleoside phosphorylase: MKD34_10715; purine-nucleoside phosphorylase: deoD; purine/pyrimidine-nucleoside phosphorylase: MKD34_09430.
- dGTP <=> Deoxyguanosine. dGTP + H2O <=> Deoxyguanosine + Triphosphate (R01856, EC 3.1.5.1). Catalysed by dGTPase: dgt (MKD34_04660).
- Deoxyguanosine <=> dGMP. dGMP + H2O <=> Deoxyguanosine + Orthophosphate (R01968, EC 3.1.3.5). Catalysed by 5'-nucleotidase / UDP-sugar diphosphatase: MKD34_01690, MKD34_13400.
- Deoxyguanosine <=> Guanine. Deoxyguanosine + Orthophosphate <=> Guanine + 2-Deoxy-D-ribose 1-phosphate (R01969, EC 2.4.2.1). Catalysed by purine-nucleoside phosphorylase: MKD34_10715; purine-nucleoside phosphorylase: deoD.
- GTP <=> dGTP. GTP + Formate <=> dGTP + CO2 + H2O (R11633, EC 1.1.98.6). Catalysed by ribonucleoside-triphosphate reductase (formate): nrdD (MKD34_11035).
- Dihydrofolate <=> Folate. Dihydrofolate + NAD+ <=> Folate + NADH + H+ (R02235, EC 1.5.1.3). Catalysed by dihydrofolate reductase: MKD34_03320.
- Folate <=> Tetrahydrofolate. Tetrahydrofolate + 2 NAD+ <=> Folate + 2 NADH + 2 H+ (R00937, EC 1.5.1.3). Catalysed by dihydrofolate reductase: MKD34_03320.
- Tetrahydrofolate <=> Folinic acid. Folinic acid + L-Glutamate <=> Tetrahydrofolate + N-Formyl-L-glutamate (R03189, EC 2.1.2.5). Catalysed by glutamate formiminotransferase / 5-formyltetrahydrofolate cyclo-ligase: ftcD.
- Folinic acid <=> 5,10-Methenyltetrahydrofolate. ATP + Folinic acid + H+ <=> ADP + Orthophosphate + 5,10-Methenyltetrahydrofolate (R02301, EC 6.3.3.2). Catalysed by glutamate formiminotransferase / 5-formyltetrahydrofolate cyclo-ligase: ftcD.
- Tetrahydrofolate <=> 10-Formyltetrahydrofolate. L-Methionyl-tRNA + 10-Formyltetrahydrofolate <=> Tetrahydrofolate + N-Formylmethionyl-tRNA (R03940, EC 2.1.2.9). Catalysed by methionyl-tRNA formyltransferase: fmt (MKD34_03130).
- Tetrahydrofolate <=> 5,10-Methenyltetrahydrofolate. 5'-Phosphoribosylglycinamide + 5,10-Methenyltetrahydrofolate + H2O <=> 5'-Phosphoribosyl-N-formylglycinamide + Tetrahydrofolate (R04326, EC 2.1.2.2). Catalysed by phosphoribosylglycinamide formyltransferase 1: purN.
- Folate <=> Tetrahydrofolate. Tetrahydrofolate + 2 NADP+ <=> Folate + 2 NADPH + 2 H+ (R00940, EC 1.5.1.3). Catalysed by dihydrofolate reductase: MKD34_03320.
- Dihydrofolate <=> Folate. Dihydrofolate + NADP+ <=> Folate + NADPH + H+ (R02236, EC 1.5.1.3). Catalysed by dihydrofolate reductase: MKD34_03320.
- Thiosulfate <=> Sulfite. Thiosulfate + Cyanide ion <=> Sulfite + Thiocyanate (R01931, EC 2.8.1.1). Catalysed by thiosulfate/3-mercaptopyruvate sulfurtransferase: MKD34_12360.
- P1,P4-Bis(5'-adenosyl)tetraphosphate <=> ADP. P1,P4-Bis(5'-adenosyl)tetraphosphate + H2O <=> 2 ADP (R00125, EC 3.6.1.41). Catalysed by bis(5'-nucleosyl)-tetraphosphatase (symmetrical): yqeK (MKD34_07870).
- Adenosine <=> Adenine. Adenosine + Orthophosphate <=> Adenine + alpha-D-Ribose 1-phosphate (R01561, EC 2.4.2.1). Catalysed by purine-nucleoside phosphorylase: MKD34_10715; purine-nucleoside phosphorylase: deoD; purine-nucleoside/S-methyl-5'-thioadenosine phosphorylase / adenosine deaminase: pgeF; purine/pyrimidine-nucleoside phosphorylase: MKD34_09430.
- AMP <=> Adenine. AMP + Diphosphate <=> Adenine + 5-Phospho-alpha-D-ribose 1-diphosphate (R00190, EC 2.4.2.7). Catalysed by adenine phosphoribosyltransferase: MKD34_03170.
- ATP <=> AMP. ATP + H2O <=> AMP + Diphosphate (R00087, EC 3.6.1.9). Catalysed by nucleoside triphosphate diphosphatase: mazG.
- 3',5'-Cyclic AMP <=> AMP. 3',5'-Cyclic AMP + H2O <=> AMP (R00191, EC 3.1.4.17). Catalysed by 3',5'-cyclic-nucleotide phosphodiesterase: MKD34_05620.
- dATP <=> dADP. dATP + Pyruvate <=> dADP + Phosphoenolpyruvate (R01138, EC 2.7.1.40). Catalysed by pyruvate kinase: pykF.
- dADP <=> dAMP. ATP + dAMP <=> ADP + dADP (R01547, EC 2.7.4.3). Catalysed by adenylate kinase: MKD34_08265.
- dAMP <=> Deoxyadenosine. dAMP + H2O <=> Deoxyadenosine + Orthophosphate (R02088, EC 3.1.3.5). Catalysed by 5'-nucleotidase / UDP-sugar diphosphatase: MKD34_01690, MKD34_13400.
- Deoxyadenosine <=> Deoxyinosine. Deoxyadenosine + H2O <=> Deoxyinosine + Ammonia (R02556, EC 3.5.4.4). Catalysed by adenosine deaminase: add.
- Deoxyadenosine <=> Adenine. Deoxyadenosine + Orthophosphate <=> Adenine + 2-Deoxy-D-ribose 1-phosphate (R02557, EC 2.4.2.1). Catalysed by purine-nucleoside phosphorylase: MKD34_10715; purine-nucleoside phosphorylase: deoD.
- ATP <=> dATP. ATP + Formate <=> dATP + CO2 + H2O (R11634, EC 1.1.98.6). Catalysed by ribonucleoside-triphosphate reductase (formate): nrdD.
- Sulfite <=> Hydrogen sulfide. Sulfite + 3 NADH + 3 H+ <=> Hydrogen sulfide + 3 NAD+ + 3 H2O (R10146). Catalysed by anaerobic sulfite reductase subunit C: asrC; anaerobic sulfite reductase subunit A: asrA; anaerobic sulfite reductase subunit B: asrB.
- Hydrogen sulfide <=> Sulfur. Hydrogen sulfide + NAD+ <=> Sulfur + NADH + H+ (R10419, EC 1.8.1.18). Catalysed by CoA-dependent NAD(P)H sulfur oxidoreductase: MKD34_00060.
- Hydrogen sulfide <=> Sulfur. Hydrogen sulfide + NADP+ <=> Sulfur + NADPH + H+ (R10438, EC 1.8.1.18). Catalysed by CoA-dependent NAD(P)H sulfur oxidoreductase: MKD34_00060.
- L-Methionine <=> Methanethiol. L-Methionine + H2O <=> Methanethiol + Ammonia + 2-Oxobutanoate (R00654, EC 4.4.1.11). Catalysed by methionine-gamma-lyase: megL (MKD34_00495).
- 1-(5'-Phosphoribosyl)-5-amino-4-imidazolecarboxamide <=> 5-Amino-4-imidazolecarboxyamide. 1-(5'-Phosphoribosyl)-5-amino-4-imidazolecarboxamide + Diphosphate <=> 5-Amino-4-imidazolecarboxyamide + 5-Phospho-alpha-D-ribose 1-diphosphate (R04378, EC 2.4.2.7). Catalysed by adenine phosphoribosyltransferase: MKD34_03170.
- Hypoxanthine <=> Adenine. Adenine + H2O <=> Hypoxanthine + Ammonia (R01244, EC 3.5.4.2). Catalysed by adenine deaminase: ade (MKD34_04930), ade (MKD34_13500).
- Hypoxanthine <=> Deoxyinosine. Deoxyinosine + Orthophosphate <=> Hypoxanthine + 2-Deoxy-D-ribose 1-phosphate (R02748, EC 2.4.2.1). Catalysed by purine-nucleoside phosphorylase: MKD34_10715; purine-nucleoside phosphorylase: deoD.
- IMP <=> Hypoxanthine. IMP + Diphosphate <=> Hypoxanthine + 5-Phospho-alpha-D-ribose 1-diphosphate (R01132, EC 2.4.2.8). Catalysed by hypoxanthine phosphoribosyltransferase: hpt.
- Dimethylallyl diphosphate <=> tRNA containing 6-isopentenyladenosine. Dimethylallyl diphosphate + tRNA adenine <=> Diphosphate + tRNA containing 6-isopentenyladenosine (R01122, EC 2.5.1.75). Catalysed by tRNA dimethylallyltransferase: miaA (MKD34_08040).
- 2-Oxobutanoate <=> Propanoyl-CoA. 2 Oxidized ferredoxin + 2-Oxobutanoate + CoA <=> 2 Reduced ferredoxin + Propanoyl-CoA + CO2 + 2 H+ (R01199, EC 1.2.7.1). Catalysed by pyruvate ferredoxin oxidoreductase alpha subunit: porA; pyruvate ferredoxin oxidoreductase beta subunit: MKD34_00525; pyruvate ferredoxin oxidoreductase delta subunit: MKD34_00515; pyruvate ferredoxin oxidoreductase gamma subunit: MKD34_00510.
- 2-Oxobutanoate <=> Propanoyl-CoA. 2-Oxobutanoate + CoA <=> Propanoyl-CoA + Formate (R06987, EC 2.3.1.54). Catalysed by formate C-acetyltransferase: pflB.
- alpha-D-Glucose <=> D-Fructose (R00878, EC 5.3.1.5). Catalysed by xylose isomerase: xylA (MKD34_04910).
- D-Fructose <=> D-Fructose 6-phosphate. ATP + D-Fructose <=> ADP + D-Fructose 6-phosphate (R00760, EC 2.7.1.4). Catalysed by fructokinase: MKD34_13270.
- D-Fructose 1-phosphate <=> Glycerone phosphate. D-Fructose 1-phosphate <=> Glycerone phosphate + D-Glyceraldehyde (R02568, EC 4.1.2.13). Catalysed by fructose-bisphosphate aldolase, class II: fba.
- D-Fructose 1-phosphate <=> D-Fructose 1,6-bisphosphate. ATP + D-Fructose 1-phosphate <=> ADP + D-Fructose 1,6-bisphosphate (R13203, EC 2.7.1.56). Catalysed by 1-phosphofructokinase: pfkB (MKD34_02205).
- D-Fructose <=> D-Fructose 1-phosphate. Protein N(pi)-phospho-L-histidine + D-Fructose <=> Protein histidine + D-Fructose 1-phosphate (R03232, EC 2.7.1.202). Catalysed by fructose PTS system EIIA component: MKD34_03115; fructose PTS system EIIBC or EIIC component: MKD34_01485, MKD34_02200, MKD34_09860.
- alpha-D-Glucose <=> beta-D-Glucose (R01602, EC 5.1.3.3). Catalysed by aldose 1-epimerase: MKD34_10570.
- beta-D-Glucose <=> beta-D-Glucose 6-phosphate. ATP + beta-D-Glucose <=> ADP + beta-D-Glucose 6-phosphate (R01600, EC 2.7.1.2). Catalysed by glucokinase: MKD34_07500.
- alpha-D-Glucose 6-phosphate <=> alpha-D-Glucose. Protein N(pi)-phospho-L-histidine + D-Glucose <=> Protein histidine + alpha-D-Glucose 6-phosphate (R02738, EC 2.7.1.199). Catalysed by sugar PTS system EIIA component: MKD34_02940; glucose PTS system EIICB or EIICBA component: MKD34_05580; maltose/glucose PTS system EIICB component: malX (MKD34_09510); glucose PTS system EIICBA or EIICB component: ptsG (MKD34_05505).
- CTP <=> CMP. CTP + H2O <=> CMP + Diphosphate (R00515, EC 3.6.1.9, 3.6.1.-). Catalysed by nucleoside triphosphate diphosphatase: mazG; nucleoside triphosphate pyrophosphatase: MKD34_06870.
- CMP <=> Cytidine. CMP + H2O <=> Cytidine + Orthophosphate (R00511, EC 3.1.3.5). Catalysed by 5'-nucleotidase / UDP-sugar diphosphatase: MKD34_01690, MKD34_13400.
- Cytidine <=> Uridine. Cytidine + H2O <=> Uridine + Ammonia (R01878, EC 3.5.4.5). Catalysed by cytidine deaminase: cdd (MKD34_01970).
- Uridine <=> Uracil. Uridine + H2O <=> Uracil + D-Ribose (R01080, EC 3.2.2.3, 3.2.2.8). Catalysed by pyrimidine-specific ribonucleoside hydrolase: MKD34_12040.
- Uracil <=> Pseudouridine 5'-phosphate. Uracil + D-Ribose 5-phosphate <=> Pseudouridine 5'-phosphate + H2O (R01055, EC 4.2.1.70). Catalysed by pseudouridylate synthase: MKD34_00220.
- Cytidine <=> Cytosine. Cytidine + H2O <=> Cytosine + D-Ribose (R02137, EC 3.2.2.8). Catalysed by pyrimidine-specific ribonucleoside hydrolase: MKD34_12040.
- Cytidine <=> Cytosine. Cytidine + Orthophosphate <=> Cytosine + alpha-D-Ribose 1-phosphate (R02296, EC 2.4.2.2). Catalysed by pyrimidine-nucleoside phosphorylase: MKD34_10360; purine/pyrimidine-nucleoside phosphorylase: MKD34_09430.
- CMP <=> Cytidine. ATP + Cytidine <=> ADP + CMP (R00513, EC 2.7.1.48). Catalysed by uridine kinase: udk (MKD34_04515), MKD34_07035.
- CMP <=> Cytidine. UTP + Cytidine <=> UDP + CMP (R00516). Catalysed by uridine kinase: udk, MKD34_07035.
- CMP <=> Cytidine. GTP + Cytidine <=> GDP + CMP (R00517, EC 2.7.1.48). Catalysed by uridine kinase: udk, MKD34_07035.
- CMP <=> Cytidine. dATP + Cytidine <=> dADP + CMP (R01548). Catalysed by uridine kinase: udk, MKD34_07035.
- CMP <=> Cytidine. dGTP + Cytidine <=> dGDP + CMP (R02091). Catalysed by uridine kinase: udk, MKD34_07035.
- CMP <=> Cytidine. dCTP + Cytidine <=> dCDP + CMP (R02371). Catalysed by uridine kinase: udk, MKD34_07035.
- CMP <=> Cytidine. dUTP + Cytidine <=> dUDP + CMP (R02372). Catalysed by uridine kinase: udk, MKD34_07035.
- CDP <=> CMP. ATP + CMP <=> ADP + CDP (R00512, EC 2.7.4.25). Catalysed by CMP/dCMP kinase: cmk (MKD34_03210).
- dUDP <=> dUMP. ATP + dUMP <=> ADP + dUDP (R02098, EC 2.7.4.9). Catalysed by dTMP kinase: MKD34_05325.
- dUMP <=> dCMP. dCMP + H2O <=> dUMP + Ammonia (R01663, EC 3.5.4.12). Catalysed by dCMP deaminase: MKD34_08055.
- dUTP <=> UTP. UTP + Formate <=> dUTP + CO2 + H2O (R11635, EC 1.1.98.6). Catalysed by ribonucleoside-triphosphate reductase (formate): nrdD.
- CTP <=> dCTP. CTP + Formate <=> dCTP + CO2 + H2O (R11636, EC 1.1.98.6). Catalysed by ribonucleoside-triphosphate reductase (formate): nrdD.
- L-Lysine <=> (3S)-3,6-Diaminohexanoate (R00461, EC 5.4.3.2). Catalysed by lysine 2,3-aminomutase: ablA (MKD34_03790).
- (3S)-3,6-Diaminohexanoate <=> (3S,5S)-3,5-Diaminohexanoate (R03275, EC 5.4.3.3). Catalysed by beta-lysine 5,6-aminomutase alpha subunit: MKD34_03805; beta-lysine 5,6-aminomutase beta subunit: MKD34_03810.
- (3S,5S)-3,5-Diaminohexanoate <=> (S)-5-Amino-3-oxohexanoic acid. (3S,5S)-3,5-Diaminohexanoate + H2O + NAD+ <=> (S)-5-Amino-3-oxohexanoic acid + Ammonia + NADH + H+ (R03349, EC 1.4.1.11). Catalysed by L-erythro-3,5-diaminohexanoate dehydrogenase: MKD34_03785.
- (S)-5-Amino-3-oxohexanoic acid <=> L-3-Aminobutyryl-CoA. (S)-5-Amino-3-oxohexanoic acid + Acetyl-CoA <=> L-3-Aminobutyryl-CoA + Acetoacetate (R10564, EC 2.3.1.247). Catalysed by 3-keto-5-aminohexanoate cleavage enzyme: MKD34_03780.
- L-3-Aminobutyryl-CoA <=> Crotonoyl-CoA. L-3-Aminobutyryl-CoA <=> Crotonoyl-CoA + Ammonia (R03030, EC 4.3.1.14). Catalysed by 3-aminobutyryl-CoA ammonia-lyase: MKD34_03775.
- Glutaconyl-1-CoA <=> Crotonoyl-CoA. Glutaconyl-1-CoA <=> Crotonoyl-CoA + CO2 (R03028, EC 1.3.8.6, 7.2.4.5). Catalysed by carboxybiotin decarboxylase: MKD34_00165.
- D-Lysine <=> (2R,5S)-2,5-Diaminohexanoate (R02852, EC 5.4.3.3). Catalysed by beta-lysine 5,6-aminomutase alpha subunit: MKD34_03805; beta-lysine 5,6-aminomutase beta subunit: MKD34_03810.
- L-Serine <=> Dehydroalanine. L-Serine <=> Dehydroalanine + H2O (R00590, EC 4.3.1.17). Catalysed by L-serine dehydratase: MKD34_08700.
- L-Serine <=> 5,10-Methylenetetrahydromethanopterin. L-Serine + 5,6,7,8-Tetrahydromethanopterin <=> 5,10-Methylenetetrahydromethanopterin + Glycine + H2O (R09099, EC 2.1.2.1). Catalysed by glycine hydroxymethyltransferase: MKD34_11230.
- Chitin <=> N-Acetyl-D-glucosamine. Chitin + H2O <=> N-Acetyl-D-glucosamine + Chitin (R01206, EC 3.2.1.14). Catalysed by chitinase: MKD34_12105, MKD34_12120.
- Chitin <=> Chitobiose. Chitin + H2O <=> Chitobiose + Chitin (R02334, EC 3.2.1.14). Catalysed by chitinase: MKD34_12105, MKD34_12120.
- Hydroxyproline <=> L-1-Pyrroline-3-hydroxy-5-carboxylate. Hydroxyproline + NAD+ <=> L-1-Pyrroline-3-hydroxy-5-carboxylate + NADH + H+ (R03291, EC 1.5.1.2). Catalysed by pyrroline-5-carboxylate reductase: proC.
- Hydroxyproline <=> L-1-Pyrroline-3-hydroxy-5-carboxylate. Hydroxyproline + NADP+ <=> L-1-Pyrroline-3-hydroxy-5-carboxylate + NADPH + H+ (R03293, EC 1.5.1.2). Catalysed by pyrroline-5-carboxylate reductase: proC.
- Hydroxyproline <=> (S)-1-Pyrroline-5-carboxylate. Hydroxyproline <=> (S)-1-Pyrroline-5-carboxylate + H2O (R11819, EC 4.2.1.172). Catalysed by trans-4-hydroxy-L-proline dehydratase: MKD34_09420.
- alpha-D-Ribose 1-phosphate <=> D-Ribose 5-phosphate (R01057, EC 5.4.2.2, 5.4.2.7). Catalysed by phosphoglucomutase: MKD34_06590; phosphopentomutase: MKD34_01960, MKD34_09805.
- UMP <=> UTP. UTP + H2O <=> UMP + Diphosphate (R00662, EC 3.6.1.9, 3.6.1.-). Catalysed by nucleoside triphosphate diphosphatase: mazG; nucleoside triphosphate pyrophosphatase: MKD34_06870.
- UMP <=> Uridine. UMP + H2O <=> Uridine + Orthophosphate (R00963, EC 3.1.3.5). Catalysed by 5'-nucleotidase / UDP-sugar diphosphatase: MKD34_01690, MKD34_13400.
- UMP <=> Uracil. UMP + Diphosphate <=> Uracil + 5-Phospho-alpha-D-ribose 1-diphosphate (R00966, EC 2.4.2.9). Catalysed by uracil phosphoribosyltransferase: upp (MKD34_07345).
- UMP <=> Uridine. UTP + Uridine <=> UDP + UMP (R00967). Catalysed by uridine kinase: udk, MKD34_07035.
- UMP <=> Uridine. GTP + Uridine <=> GDP + UMP (R00968, EC 2.7.1.48). Catalysed by uridine kinase: udk, MKD34_07035.
- UMP <=> Uridine. ITP + Uridine <=> IDP + UMP (R00970). Catalysed by uridine kinase: udk, MKD34_07035.
- UMP <=> Uridine. dGTP + Uridine <=> dGDP + UMP (R01880). Catalysed by uridine kinase: udk, MKD34_07035.
- UMP <=> Uridine. dTTP + Uridine <=> dTDP + UMP (R02097). Catalysed by uridine kinase: udk, MKD34_07035.
- UMP <=> Uridine. dCTP + Uridine <=> dCDP + UMP (R02327). Catalysed by uridine kinase: udk, MKD34_07035.
- UMP <=> Uridine. dUTP + Uridine <=> dUDP + UMP (R02332). Catalysed by uridine kinase: udk, MKD34_07035.
- Thiamin diphosphate <=> Thiamin monophosphate. Thiamin diphosphate + H2O <=> Thiamin monophosphate + Orthophosphate (R00615, EC 3.6.1.-). Catalysed by ribosome biogenesis GTPase / thiamine phosphate phosphatase: rsgA.
- Thiamin diphosphate <=> Thiamin triphosphate. Thiamin diphosphate + ADP <=> Thiamin triphosphate + AMP (R11319, EC 2.7.4.3). Catalysed by adenylate kinase: MKD34_08265.
- meso-2,6-Diaminoheptanedioate <=> UDP-N-acetylmuramoyl-L-alanyl-gamma-D-glutamyl-meso-2,6-diaminopimelate. ATP + UDP-N-acetylmuramoyl-L-alanyl-D-glutamate + meso-2,6-Diaminoheptanedioate <=> ADP + Orthophosphate + UDP-N-acetylmuramoyl-L-alanyl-gamma-D-glutamyl-meso-2,6-diaminopimelate (R02788, EC 6.3.2.13). Catalysed by UDP-N-acetylmuramoyl-L-alanyl-D-glutamate--2,6-diaminopimelate ligase: MKD34_07670.
- UDP-N-acetylmuramoyl-L-alanyl-gamma-D-glutamyl-meso-2,6-diaminopimelate <=> UDP-N-acetylmuramoyl-L-alanyl-D-glutamyl-6-carboxy-L-lysyl-D-alanyl-D-alanine. ATP + UDP-N-acetylmuramoyl-L-alanyl-gamma-D-glutamyl-meso-2,6-diaminopimelate + D-Alanyl-D-alanine <=> ADP + Orthophosphate + UDP-N-acetylmuramoyl-L-alanyl-D-glutamyl-6-carboxy-L-lysyl-D-alanyl-D-alanine (R04617, EC 6.3.2.10). Catalysed by UDP-N-acetylmuramoyl-tripeptide--D-alanyl-D-alanine ligase: MKD34_02030.
- UDP-N-acetylmuramoyl-L-alanyl-D-glutamyl-6-carboxy-L-lysyl-D-alanyl-D-alanine <=> Undecaprenyl-diphospho-N-acetylmuramoyl-L-alanyl-D-glutamyl-meso-2,6-diaminopimeloyl-D-alanyl-D-alanine. UDP-N-acetylmuramoyl-L-alanyl-D-glutamyl-6-carboxy-L-lysyl-D-alanyl-D-alanine + di-trans,poly-cis-Undecaprenyl phosphate <=> UMP + Undecaprenyl-diphospho-N-acetylmuramoyl-L-alanyl-D-glutamyl-meso-2,6-diaminopimeloyl-D-alanyl-D-alanine (R05630, EC 2.7.8.13). Catalysed by phospho-N-acetylmuramoyl-pentapeptide-transferase: mraY (MKD34_02035).
- Undecaprenyl-diphospho-N-acetylmuramoyl-L-alanyl-D-glutamyl-meso-2,6-diaminopimeloyl-D-alanyl-D-alanine <=> Undecaprenyl-diphospho-N-acetylmuramoyl-(N-acetylglucosamine)-L-alanyl-D-glutamyl-meso-2,6-diaminopimeloyl-D-alanyl-D-alanine. Undecaprenyl-diphospho-N-acetylmuramoyl-L-alanyl-D-glutamyl-meso-2,6-diaminopimeloyl-D-alanyl-D-alanine + UDP-N-acetyl-alpha-D-glucosamine <=> Undecaprenyl-diphospho-N-acetylmuramoyl-(N-acetylglucosamine)-L-alanyl-D-glutamyl-meso-2,6-diaminopimeloyl-D-alanyl-D-alanine + UDP (R05032, EC 2.4.1.227). Catalysed by UDP-N-acetylglucosamine--N-acetylmuramyl-(pentapeptide) pyrophosphoryl-undecaprenol N-acetylglucosamine transferase: murG (MKD34_02045).
- UDP-glucose <=> D-Glucose 1-phosphate. UDP-glucose + H2O <=> UMP + D-Glucose 1-phosphate (R00287, EC 3.6.1.9). Catalysed by nucleoside triphosphate diphosphatase: mazG.
- Sucrose <=> D-Glucose + D-Fructose. Sucrose + H2O <=> D-Fructose + D-Glucose (R00801, EC 3.2.1.20, 3.2.1.26). Catalysed by alpha-glucosidase: MKD34_01000, MKD34_09240; beta-fructofuranosidase: MKD34_13265.
- alpha,alpha'-Trehalose 6-phosphate <=> D-Glucose. H2O + alpha,alpha'-Trehalose 6-phosphate <=> D-Glucose + D-Glucose 6-phosphate (R00837, EC 3.2.1.122, 3.2.1.93). Catalysed by trehalose-6-phosphate hydrolase: treC (MKD34_09855), treC (MKD34_12960); maltose-6'-phosphate glucosidase: MKD34_09225.
- D-Glucuronolactone <=> D-Glucarate. D-Glucuronolactone + NAD+ + 2 H2O <=> D-Glucarate + NADH + H+ (R02957, EC 1.2.1.3). Catalysed by aldehyde dehydrogenase (NAD+): MKD34_10205.
- L-Xylulose <=> L-Xylulose 1-phosphate. ATP + L-Xylulose <=> ADP + L-Xylulose 1-phosphate (R01902, EC 2.7.1.5). Catalysed by rhamnulokinase: MKD34_10510.
- Indole-3-acetaldehyde <=> Indole-3-acetate. Indole-3-acetaldehyde + NAD+ + H2O <=> Indole-3-acetate + NADH + H+ (R02678, EC 1.2.1.3). Catalysed by aldehyde dehydrogenase (NAD+): MKD34_10205.
- Nicotinate D-ribonucleotide <=> Nicotinate. Nicotinate D-ribonucleotide + Diphosphate + ADP + Orthophosphate <=> Nicotinate + 5-Phospho-alpha-D-ribose 1-diphosphate + ATP + H2O + H+ (R01724, EC 6.3.4.21). Catalysed by nicotinate phosphoribosyltransferase: MKD34_05475.
- Nicotinate <=> Nicotinamide. Nicotinamide + H2O <=> Nicotinate + Ammonia (R01268, EC 3.5.1.19). Catalysed by nicotinamidase/pyrazinamidase: pncA (MKD34_10770).
- Nicotinate D-ribonucleotide <=> Deamino-NAD+. Deamino-NAD+ + H2O <=> AMP + Nicotinate D-ribonucleotide (R03004, EC 3.6.1.9). Catalysed by nucleoside triphosphate diphosphatase: mazG.
- Nicotinate D-ribonucleotide <=> Nicotinate D-ribonucleoside. Nicotinate D-ribonucleotide + H2O <=> Nicotinate D-ribonucleoside + Orthophosphate (R03346, EC 3.1.3.5). Catalysed by 5'-nucleotidase / UDP-sugar diphosphatase: MKD34_01690, MKD34_13400.
- Nicotinate D-ribonucleoside <=> Nicotinate. Nicotinate D-ribonucleoside + Orthophosphate <=> Nicotinate + alpha-D-Ribose 1-phosphate + H+ (R02295, EC 2.4.2.1). Catalysed by purine-nucleoside phosphorylase: MKD34_10715; purine-nucleoside phosphorylase: deoD.
- NAD+ <=> NADP+. ATP + NAD+ <=> ADP + NADP+ (R00104, EC 2.7.1.23). Catalysed by NAD+ kinase: MKD34_07720.
- NAD+ <=> Nicotinamide. NAD+ + Histone N6-acetyl-L-lysine + H2O <=> Nicotinamide + Histone-L-lysine + O-Acetyl-ADP-ribose + H+ (R10633, EC 2.3.1.286). Catalysed by NAD-dependent protein deacetylase/lipoamidase: MKD34_04645.
- NAD+ <=> Nicotinamide. NAD+ + Protein N6-acetyl-L-lysine + H2O <=> Nicotinamide + Protein lysine + O-Acetyl-ADP-ribose + H+ (R10634, EC 2.3.1.286). Catalysed by NAD-dependent protein deacetylase/lipoamidase: MKD34_04645.
- dGDP <=> dGTP. dGTP + Pyruvate <=> dGDP + Phosphoenolpyruvate (R01858, EC 2.7.1.40). Catalysed by pyruvate kinase: pykF.
- dGDP <=> dGMP. ATP + dGMP <=> ADP + dGDP (R02090, EC 2.7.4.8). Catalysed by guanylate kinase: gmk.
- dCDP <=> dCMP. ATP + dCMP <=> ADP + dCDP (R01665, EC 2.7.4.25). Catalysed by CMP/dCMP kinase: cmk.
- L-Alanine <=> L-Aspartate. L-Aspartate <=> L-Alanine + CO2 (R00397, EC 4.1.1.12). Catalysed by aspartate 4-decarboxylase: MKD34_00630.
- L-Alanine <=> D-Alanine (R00401, EC 5.1.1.1). Catalysed by alanine racemase: MKD34_00020, alr (MKD34_02520), MKD34_10750, MKD34_13190.
- Formyl-CoA <=> Oxalyl-CoA. Oxalyl-CoA <=> Formyl-CoA + CO2 (R01908, EC 4.1.1.8). Catalysed by oxalyl-CoA decarboxylase: oxc (MKD34_13760).
- Formyl-CoA + Oxalate <=> Oxalyl-CoA + Formate. Formyl-CoA + Oxalate <=> Formate + Oxalyl-CoA (R07290, EC 2.8.3.16). Catalysed by formyl-CoA transferase: frc (MKD34_13765).
- Indole <=> L-Tryptophan. L-Tryptophan + H2O <=> Indole + Pyruvate + Ammonia (R00673, EC 4.1.99.1). Catalysed by tryptophanase: MKD34_13485.
- 2-Dehydro-3-deoxy-D-gluconate <=> (4S)-4,6-Dihydroxy-2,5-dioxohexanoate. 2-Dehydro-3-deoxy-D-gluconate + NAD+ <=> (4S)-4,6-Dihydroxy-2,5-dioxohexanoate + NADH + H+ (R01542, EC 1.1.1.127). Catalysed by 2-dehydro-3-deoxy-D-gluconate 5-dehydrogenase: kduD (MKD34_01185).
- Thiamine <=> 5-(2-Hydroxyethyl)-4-methylthiazole + 4-Amino-5-hydroxymethyl-2-methylpyrimidine. Thiamine + H2O <=> 4-Amino-5-hydroxymethyl-2-methylpyrimidine + 5-(2-Hydroxyethyl)-4-methylthiazole + H+ (R02133, EC 3.5.99.2). Catalysed by thiaminase (transcriptional activator TenA): tenA (MKD34_05540).
